One subsystem of P1_G5 (Mvgnu/glyclact), a genome-scale metabolic model of an organism or community that the file does not name: 6 reactions and 5 genes.
The model file names no subsystems; reactions are grouped by the subsystem or pathway that their identifiers have in BiGG, VMH, KEGG or MetaCyc, so a group may be only a fragment of its pathway.

- 5,6-dihydrouracil + H2O → N-Carbamoyl-beta-alanine + H+ in the cytosol. Dihydropyrimidinase (5,6-dihydrouracil) (EC 3.5.2.2), encoded by IMGEGHBA_01742.
- N-Carbamoyl-beta-alanine + H2O + 2 H+ → Beta-Alanine + CO2 + Ammonium in the cytosol. B-ureidopropionase (EC 3.5.1.6), encoded by IMGEGHBA_01743.
- 5,6-Dihydrothymine + H2O → 3-Ureidoisobutyrate + H+ in the cytosol. Dihydropyrimidinase (dihydrothymine) (EC 3.5.2.2), encoded by IMGEGHBA_01742.
- 3-Ureidoisobutyrate + H2O + 2 H+ → D-3-Amino-isobutanoate + CO2 + Ammonium in the cytosol. Beta-ureidopropionase (D-3-amino-isobutanoate forming), encoded by IMGEGHBA_01168.
- 5,6-dihydrouracil + Nicotinamide adenine dinucleotide phosphate ⇌ H+ + Nicotinamide adenine dinucleotide phosphate - reduced + Uracil in the cytosol. Dihydrouracil dehydrogenase (NADP) (EC 1.3.1.2), encoded by IMGEGHBA_01760 and IMGEGHBA_01761.
- 5,6-Dihydrothymine + Nicotinamide adenine dinucleotide phosphate ⇌ H+ + Nicotinamide adenine dinucleotide phosphate - reduced + Thymine in the cytosol. Dihydrothymin dehydrogenase (NADP) (EC 1.3.1.2), encoded by IMGEGHBA_01760 and IMGEGHBA_01761.

Subsystem: Pyrimidine catabolism